One subsystem of AGORA2 Shigella flexneri 4343 70, a genome-scale metabolic model of Shigella flexneri 4343 70, version 2.01: 7 reactions and 10 genes.

- Acetyl-CoA + L-glutamate → N-acetyl-L-glutamate(2-) + CoA + H+ in the cytosol. N-acetylglutamate synthase (EC 2.3.1.1), encoded by 766160.3.2978_1.peg.
- N(2)-acetyl-L-ornithine + H2O ⇌ Acetate + Ornithine in the cytosol. Acetylornithine deacetylase, reversible (EC 3.5.1.14, 3.5.1.16), encoded by 766160.3.105_10.peg or 766160.3.106_10.peg or 766160.3.1623.peg or 766160.3.2819_14.peg or 766160.3.4340.peg.
- Carbamoyl phosphate + Ornithine ⇌ L-citrulline + H+ + phosphate in the cytosol. ornithine carbamoyltransferase (EC 2.1.3.3), encoded by 766160.3.4460_21.peg.
- H+ + Ornithine → CO2 + Putrescine in the cytosol. Ornithine Decarboxylase (EC 4.1.1.17), encoded by SF434370_RS06325.
- S-Adenosylmethioninamine + Putrescine → 5-Methylthioadenosine + H+ + Spermidine in the cytosol. Spermidine Synthase (EC 2.5.1.16), encoded by SF434370_RS17710.
- 2-acetamido-5-oxopentanoate + NADP+ + phosphate ⇌ N-acetyl-L-gamma-glutamyl phosphate(3-) + H+ + NADPH in the cytosol. N-acetyl-g-glutamyl-phosphate reductase (EC 1.2.1.38), encoded by 766160.3.3587.peg.
- L-Glutamate 5-semialdehyde → 1-Pyrroline-5-carboxylate + H2O + H+ in the cytosol. L-Glutamate 5-Semialdehyde Dehydratase (Spontaneous), no gene assigned.

Subsystem: Urea cycle